1796616.0 (lanl/friendlyNets): genome-scale metabolic model of Blautia pseudococcoides
File 1796616.0.xml in the GitHub repository lanl/friendlyNets.

The model has 1140 reactions, 1082 metabolites and 1018 genes. Metabolites by compartment: cytosol 987, extracellular space 95.
The model file names no subsystems; reactions are grouped by the subsystem or pathway that their identifiers have in BiGG, VMH, KEGG or MetaCyc, so a group may be only a fragment of its pathway.

Subsystems (reactions, genes):
- Reactions with no subsystem: 277, 238
- Transport: 110, 222
- Exchange and demand reactions: 98, 0
- Purine metabolism: 64, 63
- Pyrimidine metabolism: 47, 38
- Porphyrin and chlorophyll metabolism: 34, 22
- Fatty acid biosynthesis: 24, 17
- Phenylalanine, tyrosine and tryptophan biosynthesis: 22, 21
- Pentose and glucuronate interconversions: 18, 22
- Glycolysis / Gluconeogenesis: 17, 28
- Alanine, aspartate and glutamate metabolism: 17, 38
- Glycine, serine and threonine metabolism: 17, 24
- Cysteine and methionine metabolism: 16, 23
- Arginine and proline metabolism: 16, 19
- Nicotinate and nicotinamide metabolism: 16, 14
- Histidine metabolism: 15, 25
- Lysine biosynthesis: 15, 14
- Pentose phosphate pathway: 15, 32
- Terpenoid backbone biosynthesis: 14, 8
- Amino sugar and nucleotide sugar metabolism: 13, 14
- Galactose metabolism: 12, 24
- Starch and sucrose metabolism: 11, 18
- Valine, leucine and isoleucine biosynthesis: 11, 12
- Ubiquinone and other terpenoid-quinone biosynthesis: 11, 7
- Folate biosynthesis: 10, 11
- Fructose and mannose metabolism: 10, 11
- Pantothenate and CoA biosynthesis: 10, 9
- biotin biosynthesis I: 10, 5
- One carbon pool by folate: 9, 10
- Thiamine metabolism: 8, 6
- Peptidoglycan biosynthesis: 7, 9
- Streptomycin biosynthesis: 7, 20
- Citrate cycle (TCA cycle): 7, 11
- Glyoxylate and dicarboxylate metabolism: 7, 11
- Pyruvate metabolism: 7, 11
- Glycerophospholipid metabolism: 6, 8
- Inositol phosphate metabolism: 6, 8
- Propanoate metabolism: 6, 17
- Biotin metabolism: 6, 2
- Methane metabolism: 4, 8
- Nitrogen metabolism: 4, 3
- Valine, leucine and isoleucine degradation: 4, 3
- Phenylalanine metabolism: 4, 10
- superpathway of chorismate metabolism: 4, 2
- Vitamin B6 metabolism: 4, 4
- molybdenum cofactor biosynthesis: 4, 7
- Carbon fixation in photosynthetic organisms: 3, 15
- D-Glutamine and D-glutamate metabolism: 3, 3
- Lipopolysaccharide biosynthesis: 3, 4
- Glycerolipid metabolism: 3, 5
- ubiquinol-8 biosynthesis (eukaryotic): 3, 0
- glycine biosynthesis II: 3, 0
- Phosphonate and phosphinate metabolism: 2, 2
- Riboflavin metabolism: 2, 1
- C5-Branched dibasic acid metabolism: 2, 3
- Lysine degradation: 2, 1
- Butanoate metabolism: 2, 5
- D-Alanine metabolism: 2, 2
- Sulfur metabolism: 2, 3
- long-chain fatty acid activation: 2, 2
- enterobacterial common antigen biosynthesis: 2, 1
- thiazole biosynthesis II (aerobic bacteria): 2, 2
- bis(guanylyl molybdenum cofactor) biosynthesis: 2, 1
- reductive acetyl coenzyme A pathway I (homoacetogenic bacteria): 2, 3
- L-histidine degradation II: 2, 0
- S-adenosyl-L-methionine cycle I: 1, 1
- (aminomethyl)phosphonate degradation: 1, 1
- D-arabinose degradation II: 1, 1
- Taurine and hypotaurine metabolism: 1, 1
- 2-deoxy-D-glucose 6-phosphate degradation: 1, 2
- L-lysine biosynthesis I: 1, 3
- citrate lyase activation: 1, 1
- superoxide radicals degradation: 1, 1
- Aminoacyl-tRNA biosynthesis: 1, 1
- fructoselysine and psicoselysine degradation: 1, 1
- rubber biosynthesis: 1, 1
- glycerol degradation V: 1, 3
- Glutathione metabolism: 1, 4
- heterolactic fermentation: 1, 1
- ATP biosynthesis: 1, 6
- superpathway of methylglyoxal degradation: 1, 1
- aerobic respiration I (cytochrome c): 1, 1
- ophiobolin F biosynthesis: 1, 1
- phenylmercury acetate degradation: 1, 1
- Selenocompound metabolism: 1, 1
- Benzoate degradation: 1, 3
- beta-Alanine metabolism: 1, 2
- Aminobenzoate degradation: 1, 1
- 9-decynoate biosynthesis: 1, 3
- sedoheptulose bisphosphate bypass: 1, 4
- pentose phosphate pathway (oxidative branch) I: 1, 1
- thiamine diphosphate biosynthesis I (E. coli): 1, 1
- thiazole biosynthesis I (facultative anaerobic bacteria): 1, 1
- guanylyl molybdenum cofactor biosynthesis: 1, 1
- bis(tungstenpterin) cofactor biosynthesis: 1, 1
- methylerythritol phosphate pathway I: 1, 1
- UDP-N-acetyl-beta-L-fucosamine biosynthesis: 1, 1
- superpathway of fucose and rhamnose degradation: 1, 1
- glycogen degradation I: 1, 1
- Tryptophan metabolism: 1, 0
- L-lysine degradation VII: 1, 0
- poly(ribitol phosphate) wall teichoic acid biosynthesis I (B. subtilis): 1, 0
- trehalose biosynthesis I: 1, 0
- pyridoxal 5'-phosphate biosynthesis II: 1, 0
- L-histidine degradation V: 1, 0
- mixed acid fermentation: 1, 0
- assimilatory sulfate reduction II: 1, 0

Biomass reaction biomass: 0.00719528 Siroheme + 0.00719528 Mn2+ + 0.0251172 Phosphatidylglycerol dioctadecanoyl + 0.00309563 Stearoyllipoteichoic acid (n=24), linked, glucose substituted + 0.00719528 Heme + 0.0251172 Stearoylcardiolipin (B. subtilis) + 0.00309563 Stearoyllipoteichoic acid (n=24), linked, N-acetyl-D-glucosamine + 0.00309563 tcam + 0.0116907 dGTP + 0.00719528 S-Adenosyl-L-methionine + 0.409331 Glycine + 0.176189 L-Phenylalanine + RNA transcription + Protein biosynthesis + 0.161028 L-Proline + 0.00719528 Calomide + 0.00719528 Tetrahydrofolate + 0.00719528 FAD + 0.0544956 L-Tryptophan + 0.0151845 TTP + 0.0424026 GTP + 0.00309563 glycerol teichoic acid (n=45), linked, unsubstituted + 0.11104 L-Tyrosine + 0.186842 L-Threonine + 0.00309563 Stearoyllipoteichoic acid (n=24), linked, unsubstituted + 0.267561 L-Alanine + 0.00719528 Sulfate + 0.0261242 CTP + 0.261005 L-Glutamine + 0.0251172 phosphatidylethanolamine dioctadecanoyl + 41.2914 ATP + 0.00719528 NADP + 0.056954 L-Cysteine + 0.00719528 Fe2+ + 0.00719528 BIOT + 0.193398 L-Arginine + 0.00719528 Putrescine + 0.34746 L-Leucine + 0.00719528 UDP-N-acetylglucosamine + 0.00719528 CoA + 0.00719528 ACP + 0.00719528 Spermidine + 0.148326 L-Aspartate + 0.00719528 TPP + 0.00309563 glycerol teichoic acid (n=45), linked, D-ala substituted + 0.00719528 Mg + 0.00309563 Bactoprenyl diphosphate + 0.00719528 NAD + DNA replication + 0.261005 L-Glutamate + 0.00309563 Peptidoglycan polymer (n subunits) + 0.0151845 dATP + 0.00719528 FMN + 0.00719528 Ca2+ + 0.00719528 K+ + 0.216753 L-Serine + 0.00719528 GSH + 0.00719528 Zn2+ + 0.00719528 Menaquinone 8 + 0.307716 L-Valine + 0.148326 L-Asparagine + 41.257 H+ + 0.00309563 Stearoyllipoteichoic acid (n=24), linked, D-alanine substituted + 0.0819482 L-Histidine + 0.113498 L-Methionine + 0.00719528 Cl- + 0.0116907 dCTP + 0.00719528 Riboflavin + 0.270429 L-Isoleucine + 0.0282247 UTP + 0.00719528 5-Methyltetrahydrofolate + 0.00719528 fe3 + 0.323695 L-Lysine + 0.00719528 10-Formyltetrahydrofolate + 0.00309563 glycerol teichoic acid (n=45), linked, glucose substituted + 0.00719528 Ubiquinone-8 + 0.00719528 Co2+ + 0.00719528 Cu2+ + 0.00719528 Pyridoxal phosphate + 0.00719528 2-Demethylmenaquinone 8 => 0.00719528 apo-ACP + Biomass + 0.00719528 Cobinamide + 41.2498 Phosphate + 0.00719528 Dimethylbenzimidazole + 41.257 ADP + 0.0123825 Peptidoglycan polymer (n-1 subunits) + 45.354 H2O + 0.184897 PPi